A KEGG organism pathway
Organism: Campylobacter lari CCUG 22395 (Prokaryotes > Bacteria > Campylobacterota > Campylobacter)
The steps and any description are KEGG's general ones. This genome's genes are matched to them by orthology.

[Reaction sequence 1]
1) Phosphoenolpyruvate + D-Erythrose 4-phosphate => 2-Dehydro-3-deoxy-D-arabino-heptonate 7-phosphate. Phosphoenolpyruvate + D-Erythrose 4-phosphate + H2O <=> 2-Dehydro-3-deoxy-D-arabino-heptonate 7-phosphate + Orthophosphate (R01826, EC 2.5.1.54). Catalysed by 3-deoxy-7-phosphoheptulonate synthase: aroG (UPTC4110_0967).
2) 2-Dehydro-3-deoxy-D-arabino-heptonate 7-phosphate => 3-Dehydroquinate. 2-Dehydro-3-deoxy-D-arabino-heptonate 7-phosphate <=> 3-Dehydroquinate + Orthophosphate (R03083, EC 4.2.3.4). Catalysed by 3-dehydroquinate synthase: aroB (UPTC4110_0714).
3) 3-Dehydroquinate <=> 3-Dehydroshikimate. 3-Dehydroquinate <=> 3-Dehydroshikimate + H2O (R03084, EC 4.2.1.10). Catalysed by 3-dehydroquinate dehydratase II: aroD (UPTC4110_0230).
4) 3-Dehydroshikimate <=> Shikimate. Shikimate + NADP+ <=> 3-Dehydroshikimate + NADPH + H+ (R02413, EC 1.1.1.25). Catalysed by shikimate dehydrogenase: aroE (UPTC4110_0495).
5) Shikimate => Shikimate 3-phosphate. ATP + Shikimate <=> ADP + Shikimate 3-phosphate (R02412, EC 2.7.1.71). Catalysed by shikimate kinase: aroK (UPTC4110_0541).
6) Shikimate 3-phosphate <=> 5-O-(1-Carboxyvinyl)-3-phosphoshikimate. Phosphoenolpyruvate + Shikimate 3-phosphate <=> Orthophosphate + 5-O-(1-Carboxyvinyl)-3-phosphoshikimate (R03460, EC 2.5.1.19). Catalysed by 3-phosphoshikimate 1-carboxyvinyltransferase: aroA (UPTC4110_1179).
7) 5-O-(1-Carboxyvinyl)-3-phosphoshikimate => Chorismate. 5-O-(1-Carboxyvinyl)-3-phosphoshikimate <=> Chorismate + Orthophosphate (R01714, EC 4.2.3.5). Catalysed by chorismate synthase: aroC (UPTC4110_1465).

[Reaction sequence 2]
1) Chorismate <=> Prephenate (R01715, EC 5.4.99.5). Catalysed by chorismate mutase / prephenate dehydratase: pheA (UPTC4110_1333).
2) Prephenate <=> 3-(4-Hydroxyphenyl)pyruvate. Prephenate + NAD+ <=> 3-(4-Hydroxyphenyl)pyruvate + CO2 + NADH + H+ (R01728, EC 1.3.1.12). Catalysed by prephenate dehydrogenase: tyrA (UPTC4110_0214).
3) 3-(4-Hydroxyphenyl)pyruvate <=> L-Tyrosine. L-Tyrosine + 2-Oxoglutarate <=> 3-(4-Hydroxyphenyl)pyruvate + L-Glutamate (R00734, EC 2.6.1.1, 2.6.1.9). Catalysed by aspartate aminotransferase: aspB (UPTC4110_0592); histidinol-phosphate aminotransferase: hisC (UPTC4110_1332).

[Further reactions]
  1-(2-Carboxyphenylamino)-1-deoxy-D-ribulose 5-phosphate <=> Indoleglycerol phosphate. 1-(2-Carboxyphenylamino)-1-deoxy-D-ribulose 5-phosphate <=> Indoleglycerol phosphate + CO2 + H2O (R03508, EC 4.1.1.48). Catalysed by indole-3-glycerol phosphate synthase: UPTC4110_0903.
  Indoleglycerol phosphate <=> L-Tryptophan. L-Serine + Indoleglycerol phosphate <=> L-Tryptophan + D-Glyceraldehyde 3-phosphate + H2O (R02722, EC 4.2.1.20). Catalysed by tryptophan synthase beta chain: trpB (UPTC4110_1321).
  Prephenate => Phenylpyruvate. Prephenate <=> Phenylpyruvate + H2O + CO2 (R01373, EC 4.2.1.51). Catalysed by chorismate mutase / prephenate dehydratase: pheA.
  Phenylpyruvate <=> L-Phenylalanine. L-Phenylalanine + 2-Oxoglutarate <=> Phenylpyruvate + L-Glutamate (R00694, EC 2.6.1.1, 2.6.1.9). Catalysed by aspartate aminotransferase: aspB; histidinol-phosphate aminotransferase: hisC.
  L-Arogenate => L-Phenylalanine. L-Arogenate <=> L-Phenylalanine + H2O + CO2 (R00691, EC 4.2.1.51). Catalysed by chorismate mutase / prephenate dehydratase: pheA.
  Indoleglycerol phosphate <=> Indole. Indoleglycerol phosphate <=> Indole + D-Glyceraldehyde 3-phosphate (R02340, EC 4.2.1.20). Catalysed by tryptophan synthase beta chain: trpB.
  Indole => L-Tryptophan. L-Serine + Indole <=> L-Tryptophan + H2O (R00674, EC 4.2.1.20). Catalysed by tryptophan synthase beta chain: trpB.

This pathway is Phenylalanine, tyrosine and tryptophan biosynthesis - Campylobacter lari CCUG 22395.
KEGG pathway clq00400
Class: Metabolism > Amino acid metabolism

[Modules complete in this genome]
  Shikimate pathway, phosphoenolpyruvate + erythrose-4P => chorismate (M00022)
